One subsystem of GCA_900475675.1 (dienerlab/2026_strain_course), a genome-scale metabolic model of an organism or community that the file does not name: 47 reactions and 14 genes.

1. ATP phosphohydrolase (protein-secreting), EC 7.1.2.2
   H2O + ATP -> Phosphate + H+ + ADP  (cytosol)
   Genes: LS483403_1_574 or LS483403_1_149 or LS483403_1_165 or LS483403_1_386 or LS483403_1_858 or LS483403_1_929

2. ATP:2'-deoxy-5-hydroxymethylcytidine-5'-diphosphate phosphotransferase, EC 2.7.4.6
   ATP + 2'-Deoxy-5-hydroxymethylcytidine-5'-diphosphate <-> ADP + 2'-Deoxy-5-hydroxymethylcytidine-5'-triphosphate  (cytosol)
   Genes: LS483403_1_1123

3. ATP:5-hydroxymethyldeoxycytidylate phosphotransferase, EC 2.7.4.12, 2.7.4.13, 2.7.4.9
   ADP + 2'-Deoxy-5-hydroxymethylcytidine-5'-diphosphate <-> H+ + ATP + 5-Hydroxymethyldeoxycytidylate  (cytosol)
   Genes: LS483403_1_1323

4. UDP phosphohydrolase, EC 3.6.1.6
   H2O + UDP -> Phosphate + 2 H+ + UMP  (cytosol)
   Genes: LS483403_1_386

5. ATP:UDP phosphotransferase, EC 2.7.4.6
   ATP + UDP <-> ADP + UTP  (cytosol)
   Genes: LS483403_1_1123

6. UTP phosphohydrolase, EC 3.6.1.15
   H2O + UTP -> Phosphate + H+ + UDP  (cytosol)
   Genes: LS483403_1_386

7. GDP phosphohydrolase, EC 3.6.1.6
   H2O + GDP -> Phosphate + 2 H+ + GMP  (cytosol)
   Genes: LS483403_1_386

8. ATP:GDP phosphotransferase, EC 2.7.4.6
   ATP + GDP <-> ADP + GTP  (cytosol)
   Genes: LS483403_1_1123

9. GTP phosphohydrolase (vesicle-releasing), EC 3.6.1.15
   H2O + GTP -> Phosphate + H+ + GDP  (cytosol)
   Genes: LS483403_1_386

10. Thiamin diphosphate phosphohydrolase, EC 3.6.1.15
   H2O + TPP -> Phosphate + 2 H+ + Thiamine phosphate  (cytosol)
   Genes: LS483403_1_386

11. ATP:deoxynucleoside-phosphate phosphotransferase, EC 2.7.4.25, 2.7.4.14, 2.7.4.13
   ATP + Deoxynucleoside phosphate <-> ADP + Deoxynucleoside diphosphate  (cytosol)
   Genes: LS483403_1_1051 or LS483403_1_1323

12. nucleoside-triphosphatase (XTP), EC 3.6.1.15
   H2O + XTP -> Phosphate + H+ + XDP  (cytosol)
   Genes: LS483403_1_386

13. dCMP deaminase (CMP), EC 3.5.4.12
   H2O + H+ + CMP -> NH3 + UMP  (cytosol)
   Genes: LS483403_1_1463

14. ATP:nucleoside-diphosphate phosphotransferase, EC 2.7.4.6
   ATP + NDP <-> ADP + NTP  (cytosol)
   Genes: LS483403_1_1123

15. NTP phosphohydrolase, EC 3.6.1.15
   H2O + NTP -> Phosphate + H+ + NDP  (cytosol)
   Genes: LS483403_1_386

16. CDP phosphohydrolase, EC 3.6.1.6
   H2O + CDP -> Phosphate + 2 H+ + CMP  (cytosol)
   Genes: LS483403_1_386

17. CTP phosphohydrolase, EC 3.6.1.15
   H2O + CTP -> Phosphate + H+ + CDP  (cytosol)
   Genes: LS483403_1_386

18. ATP:CDP phosphotransferase, EC 2.7.4.6
   ATP + CDP <-> ADP + CTP  (cytosol)
   Genes: LS483403_1_1123

19. 2'-Deoxycytidine diphosphate:oxidized-thioredoxin 2'-oxidoreductase, EC 1.17.4.1
   CDP + trdrd -> H2O + dCDP + trdox  (cytosol)
   Genes: LS483403_1_536 and LS483403_1_537

20. dCDP nucleotidohydrolase, EC 3.6.1.6
   H2O + dCDP -> Phosphate + 2 H+ + dCMP  (cytosol)
   Genes: LS483403_1_386

21. dCMP aminohydrolase, EC 3.5.4.12
   H2O + H+ + dCMP -> NH3 + dUMP  (cytosol)
   Genes: LS483403_1_1463

22. ATP:dUMP phosphotransferase, EC 2.7.4.12, 2.7.4.13, 2.7.4.9
   H+ + ATP + dUMP <-> ADP + dUDP  (cytosol)
   Genes: LS483403_1_1323

23. ATP:dUDP phosphotransferase, EC 2.7.4.6
   ATP + dUDP <-> ADP + dUTP  (cytosol)
   Genes: LS483403_1_1123

24. dUTP nucleotidohydrolase, EC 3.6.1.15
   H2O + dUTP -> Phosphate + H+ + dUDP  (cytosol)
   Genes: LS483403_1_386

25. 5,10-Methylenetetrahydrofolate:dUMP C-methyltransferase, EC 2.1.1.45
   5-10-Methylenetetrahydrofolate + dUMP -> Dihydrofolate + dTMP  (cytosol)
   Genes: LS483403_1_961

26. ATP:dTMP phosphotransferase, EC 2.7.4.12, 2.7.4.13, 2.7.4.9
   H+ + ATP + dTMP <-> ADP + dTDP  (cytosol)
   Genes: LS483403_1_1323

27. dTDP phosphohydrolase, EC 3.6.1.6
   H2O + dTDP -> Phosphate + 2 H+ + dTMP  (cytosol)
   Genes: LS483403_1_386

28. TMDSf, EC 2.1.1.45
   5-10-Methylenetetrahydrofolate + dUMP + FMNH2 <-> H+ + FMN + Tetrahydrofolate + dTMP  (cytosol)
   Genes: LS483403_1_961

29. ATP:dTDP phosphotransferase, EC 2.7.4.6
   ATP + dTDP <-> ADP + TTP  (cytosol)
   Genes: LS483403_1_1123

30. NUCLEOSIDE-TRIPHOSPHATASE-RXN, EC 3.6.1.15
   H2O + TTP -> Phosphate + H+ + dTDP  (cytosol)
   Genes: LS483403_1_386

31. ATP:dCDP phosphotransferase, EC 2.7.4.6
   ATP + dCDP <-> ADP + dCTP  (cytosol)
   Genes: LS483403_1_1123

32. nucleoside triphosphate phosphohydrolase, EC 3.6.1.15
   H2O + dCTP -> Phosphate + H+ + dCDP  (cytosol)
   Genes: LS483403_1_386

33. 2'-Deoxyribonucleoside diphosphate:oxidized-thioredoxin 2'-oxidoreductase, EC 1.17.4.1
   H2O + trdox + 2'-Deoxyribonucleoside diphosphate <-> trdrd + Ribonucleoside diphosphate  (cytosol)
   Genes: LS483403_1_536 and LS483403_1_537

34. 2'-Deoxyadenosine 5'-diphosphate:oxidized-thioredoxin 2'-oxidoreductase, EC 1.17.4.1
   ADP + trdrd -> H2O + dADP + trdox  (cytosol)
   Genes: LS483403_1_536 and LS483403_1_537

35. ATP:dADP phosphotransferase, EC 2.7.4.6
   ATP + dADP <-> ADP + dATP  (cytosol)
   Genes: LS483403_1_1123

36. nucleoside triphosphate phosphohydrolase, EC 3.6.1.15
   H2O + dATP -> Phosphate + H+ + dADP  (cytosol)
   Genes: LS483403_1_386

37. 2'-Deoxyguanosine 5'-diphosphate:oxidized-thioredoxin 2'-oxidoreductase, EC 1.17.4.1
   GDP + trdrd -> H2O + dGDP + trdox  (cytosol)
   Genes: LS483403_1_536 and LS483403_1_537

38. ATP:dGDP phosphotransferase, EC 2.7.4.6
   ATP + dGDP <-> ADP + dGTP  (cytosol)
   Genes: LS483403_1_1123

39. nucleoside triphosphate phosphohydrolase, EC 3.6.1.15
   H2O + dGTP -> Phosphate + H+ + dGDP  (cytosol)
   Genes: LS483403_1_386

40. ATP:(d)GMP phosphotransferase, EC 2.7.4.8
   H+ + ATP + dGMP <-> ADP + dGDP  (cytosol)
   Genes: LS483403_1_1323 or LS483403_1_368

41. NDPase, EC 3.6.1.6
   H2O + dGDP -> Phosphate + 2 H+ + dGMP  (cytosol)
   Genes: LS483403_1_386

42. 2'-Deoxyuridine 5'-diphosphate:oxidized-thioredoxin 2'-oxidoreductase, EC 1.17.4.1
   UDP + trdrd -> H2O + dUDP + trdox  (cytosol)
   Genes: LS483403_1_536 and LS483403_1_537

43. ITP phosphohydrolase, EC 3.6.1.15
   H2O + ITP -> Phosphate + H+ + IDP  (cytosol)
   Genes: LS483403_1_386

44. ATP:IDP phosphotransferase, EC 2.7.4.6
   ATP + IDP <-> ADP + ITP  (cytosol)
   Genes: LS483403_1_1123

45. IDP phosphohydrolase, EC 3.6.1.6
   H2O + IDP -> Phosphate + 2 H+ + IMP  (cytosol)
   Genes: LS483403_1_386

46. ATP:dIDP phosphotransferase, EC 2.7.4.6
   ATP + dIDP <-> ADP + dITP  (cytosol)
   Genes: LS483403_1_1123

47. nucleoside-triphosphatase (dITP), EC 3.6.1.15
   H2O + dITP -> Phosphate + H+ + dIDP  (cytosol)
   Genes: LS483403_1_386

Genes: LS483403_1_574, LS483403_1_149, LS483403_1_165, LS483403_1_386, LS483403_1_858, LS483403_1_929, LS483403_1_1123, LS483403_1_1323, LS483403_1_1463, LS483403_1_368, LS483403_1_961, LS483403_1_536, LS483403_1_537, LS483403_1_1051

Subsystem: pyrimidine deoxyribonucleotides biosynthesis from CTP